Alanine, aspartate and glutamate metabolism in Methylomicrobium alcaliphilum (strain DSM 19304 / NCIMB 14124 / VKM B-2133 / 20Z)
Subsystem of Path2Models BMID000000140430, a genome-scale metabolic model of Methylomicrobium alcaliphilum (strain DSM 19304 / NCIMB 14124 / VKM B-2133 / 20Z). It holds 29 reactions and 43 genes.
The model assigns no subsystems; reactions are grouped by the KEGG pathway of their KEGG reaction, so a group may be only a fragment of its pathway. Arrows are two-way because the pipeline did not curate directions.

reaction | equation | compartment | EC | gene rule | PMID
MNXR55597_i: 5-phosphoribosylamine:diphosphate phospho-alpha-D-ribosyltransferase (glutamate-amidating) | H2O + L-glutamine zwitterion + 5-phosphoribosyl diphosphate <=> diphosphate(3-) + 5-phosphonato-D-ribosylaminium(1-) + L-glutamate | intracellular | 2.4.2.14 | MEALZ_1489 or MetaCyc_GJFB_1503_MONOMER | -
MNXR33037_i: hydrogen-carbonate:L-glutamine amido-ligase (ADP-forming, carbamate-phosphorylating) | H2O + 2 ATP + L-glutamine zwitterion + bicarbonate <=> 2 H(+) + carbamoyl phosphate(2-) + 2 ADP + L-glutamate + phosphate | intracellular | 6.3.5.5 | MEALZ_0743 or MEALZ_1804 or MEALZ_1805 or MetaCyc_GJFB_1821_MONOMER | -
MNXR856_i: carbamoyl-phosphate:L-aspartate carbamoyltransferase | H(+) + N-carbamoyl-L-aspartate(2-) + phosphate <=> carbamoyl phosphate(2-) + L-aspartate(1-) | intracellular | 2.1.3.2 | MEALZ_3886 or MetaCyc_GJFB_3912_MONOMER | -
MNXR54990_i: IMP:L-aspartate ligase (GDP-forming) | H(+) + IMP(2-) + L-aspartate(1-) + GTP <=> 2 H(+) + GDP(2-) + N(6)-(1,2-dicarboxylatoethyl)-AMP(4-) + phosphate | intracellular | 6.3.4.4 | MEALZ_3058 or MetaCyc_GJFB_3076_MONOMER | -
MNXR514_i: N6-(1,2-dicarboxyethyl)AMP AMP-lyase (fumarate-forming) | AMP + fumarate(2-) <=> N(6)-(1,2-dicarboxylatoethyl)-AMP(4-) | intracellular | 4.3.2.2 | MEALZ_2596 or MetaCyc_GJFB_2608_MONOMER | -
MNXR33036_i: L-aspartate:L-glutamine amido-ligase (AMP-forming) | H2O + ATP + L-glutamine zwitterion + L-aspartate(1-) <=> H(+) + diphosphate(3-) + AMP + L-asparagine zwitterion + L-glutamate | intracellular | 6.3.5.4 | MEALZ_1901 or MEALZ_2686 or MEALZ_3831 or MEALZ_2968 or MetaCyc_GJFB_1918_MONOMER or MetaCyc_GJFB_2703_MONOMER | -
MNXR842_i: L-Asparagine amidohydrolase | NH4(+) + L-aspartate(1-) <=> L-asparagine zwitterion + H2O | intracellular | 3.5.1.1, 3.5.1.38, 3.5.5.4 | MEALZ_3831 or MEALZ_1901 or MEALZ_2686 or MetaCyc_GJFB_3856_MONOMER | -
MNXR844_i: L-aspartate:ammonia ligase (AMP-forming) | H(+) + diphosphate(3-) + AMP + L-asparagine zwitterion <=> NH4(+) + ATP + L-aspartate(1-) | intracellular | 6.3.1.1, 6.3.5.4 | MEALZ_1901 or MEALZ_2686 or MEALZ_3831 or MetaCyc_GJFB_1918_MONOMER or MetaCyc_GJFB_2703_MONOMER | -
MNXR863_i: L-Aspartic acid:oxygen oxidoreductase (deaminating) | H2O + dioxygen + L-aspartate(1-) <=> NH4(+) + hydrogen peroxide + oxaloacetate | intracellular | 1.4.3.15, 1.4.3.16, 1.4.3.2 | MEALZ_0580 | -
MNXR621_i: L-Alanine:NAD+ oxidoreductase (deaminating) | H2O + L-alanine zwitterion + NAD(+) <=> H(+) + NADH(2-) + NH4(+) + pyruvate | intracellular | 1.4.1.1 | MEALZ_0530 or MEALZ_3218 or MetaCyc_GJFB_534_MONOMER | -
MNXR4909_i: Succinate-semialdehyde:NAD+ oxidoreductase | 2 H(+) + NADH(2-) + succinate(2-) <=> 4-oxobutanoate + H2O + NAD(+) | intracellular | 1.2.1.16, 1.2.1.24 | MEALZ_1576 or MEALZ_3979 | -
MNXR31608_i: L-glutamate:NAD+ oxidoreductase (transaminating) | H(+) + NADH(2-) + 2-oxoglutarate + L-glutamine zwitterion <=> NAD(+) + 2 L-glutamate | intracellular | 1.4.1.14 | MEALZ_2968 or MEALZ_0888 or MEALZ_2210 or MEALZ_1901 or MEALZ_2686 or MetaCyc_GJFB_2982_MONOMER | -
MNXR32641_i: L-Aspartate:2-oxoglutarate aminotransferase | oxaloacetate + L-glutamate <=> 2-oxoglutarate + L-aspartate(1-) | intracellular | 2.6.1.1 | MEALZ_0888 or MetaCyc_GJFB_897_MONOMER | -
MNXR31609_i: L-Glutamate:NADP+ oxidoreductase (transaminating) | H(+) + 2-oxoglutarate + L-glutamine zwitterion + NADPH <=> NADP(+) + 2 L-glutamate | intracellular | 1.4.1.13 | MEALZ_2968 or MEALZ_0888 or MEALZ_2210 or MEALZ_1901 or MEALZ_2686 or MetaCyc_GJFB_2982_MONOMER | -
MNXR32818_i: L-glutamate:NAD+ oxidoreductase (deaminating) | H2O + NAD(+) + L-glutamate <=> H(+) + NADH(2-) + NH4(+) + 2-oxoglutarate | intracellular | 1.4.1.2, 1.4.1.3, 1.4.1.4 | MEALZ_2210 or MEALZ_0888 or MEALZ_2968 or MetaCyc_GJFB_2230_MONOMER | -
MNXR33333_i: L-Glutamate:NADP+ oxidoreductase (deaminating) | H2O + NADP(+) + L-glutamate <=> H(+) + NH4(+) + 2-oxoglutarate + NADPH | intracellular | 1.4.1.13, 1.4.1.2, 1.4.1.3, 1.4.1.4 | MEALZ_0888 or MEALZ_2210 or MEALZ_2968 or MetaCyc_GJFB_2982_MONOMER | -
MNXR32635_i: L-Alanine:2-oxoglutarate aminotransferase | pyruvate + L-glutamate <=> 2-oxoglutarate + L-alanine zwitterion | intracellular | 2.6.1.2 | MEALZ_0530 or MEALZ_3218 or MEALZ_0888 | -
MNXR30569_i: 4-aminobutanoate:2-oxoglutarate aminotransferase | 4-oxobutanoate + L-glutamate <=> 4-aminobutanoate + 2-oxoglutarate | intracellular | 2.6.1.19 | MetaCyc_GJFB_4003_MONOMER | -
MNXR574_i: L-Alanine:glyoxylate aminotransferase | pyruvate + glycine <=> L-alanine zwitterion + glyoxylate | intracellular | 2.6.1.44 | MEALZ_3218 or MEALZ_0530 | -
MNXR14595_i: L-alanine:oxaloacetate aminotransferase | pyruvate + L-aspartate(1-) <=> L-alanine zwitterion + oxaloacetate | intracellular | 2.6.1.12 | MEALZ_0530 or MEALZ_3218 | -
MNXR32767_i: L-Glutamate:ammonia ligase (ADP-forming) | H(+) + L-glutamine zwitterion + ADP + phosphate <=> NH4(+) + ATP + L-glutamate | intracellular | 6.3.1.2 | MEALZ_0860 or MetaCyc_GJFB_869_MONOMER | -
MNXR32068_i: (S)-1-pyrroline-5-carboxylate:NAD+ oxidoreductase | 2 H2O + (S)-1-pyrroline-5-carboxylate + NAD(+) <=> H(+) + NADH(2-) + L-glutamate | intracellular | 1.5.1.-, 1.5.1.12 | MEALZ_1726 | -
MNXR32829_i: (S)-1-pyrroline-5-carboxylate:NADP+ oxidoreductase | 2 H2O + (S)-1-pyrroline-5-carboxylate + NADP(+) <=> H(+) + NADPH + L-glutamate | intracellular | 1.5.1.12 | MEALZ_1726 or MetaCyc_GJFB_1741_MONOMER | -
MNXR37162_i: L-glutamine:D-fructose-6-phosphate isomerase (deaminating) | L-glutamine zwitterion + beta-D-fructofuranose 6-phosphate(2-) <=> 2-ammonio-2-deoxy-D-glucopyranose 6-phosphate(1-) + L-glutamate | intracellular | 2.6.1.16 | MEALZ_0338 or MetaCyc_GJFB_342_MONOMER | -
MNXR32746_i: L-Glutamine amidohydrolase | H2O + L-glutamine zwitterion <=> NH4(+) + L-glutamate | intracellular | 1.4.1.13, 1.4.7.1, 3.5.1.2, 3.5.1.38, 4.3.3.6, 6.3.5.4, 6.3.5.5 | MEALZ_0860 or MetaCyc_GJFB_1821_MONOMER or MetaCyc_GJFB_1918_MONOMER or MetaCyc_GJFB_2703_MONOMER or MetaCyc_GJFB_2982_MONOMER or MetaCyc_GJFB_3856_MONOMER | -
MNXR6370_i: Carbon-dioxide:ammonia ligase (ADP-forming,carbamate-phosphorylating) | 3 H(+) + carbamoyl phosphate(2-) + 2 ADP + phosphate <=> CO(2) + NH4(+) + H2O + 2 ATP | intracellular | 6.3.4.16 | MetaCyc_GJFB_1821_MONOMER | -
MNXR4910_i: Succinate-semialdehyde:NADP+ oxidoreductase | 2 H(+) + succinate(2-) + NADPH <=> 4-oxobutanoate + H2O + NADP(+) | intracellular | 1.2.1.16, 1.2.1.79 | MEALZ_1576 or MEALZ_3979 or MetaCyc_GJFB_1591_MONOMER or MetaCyc_GJFB_4005_MONOMER | -
MNXR783_i: L-Citrulline:L-aspartate ligase (AMP-forming) | H(+) + diphosphate(3-) + AMP + (N(omega)-L-arginino)succinate(1-) <=> L-citrulline zwitterion + ATP + L-aspartate(1-) | intracellular | 6.3.4.5 | MEALZ_2644 or MetaCyc_GJFB_2659_MONOMER | -
MNXR782_i: 2-(Nomega-L-arginino)succinate arginine-lyase (fumarate-forming) | L-argininium(1+) + fumarate(2-) <=> (N(omega)-L-arginino)succinate(1-) | intracellular | 4.3.2.1 | MEALZ_3075 or MetaCyc_GJFB_3093_MONOMER | -